# Lysine degradation - Serratia sp. MYb239
KEGG pathway serm00310
Organism: Serratia sp. MYb239 (Prokaryotes > Bacteria > Enterobacteria > Serratia)
The steps and any description are KEGG's general ones. This genome's genes are matched to them by orthology.
Class: Metabolism > Amino acid metabolism

Reactions:
  5-Oxopentanoate <=> Glutarate. 5-Oxopentanoate + NAD+ + H2O <=> Glutarate + NADH + H+ (R02401, EC 1.2.1.20). Catalysed by succinate-semialdehyde dehydrogenase / glutarate-semialdehyde dehydrogenase: CLM71_11590, gabD (CLM71_20755).
  (S)-2-Hydroxyglutarate => 2-Oxoglutarate. (S)-2-Hydroxyglutarate + Quinone <=> 2-Oxoglutarate + Hydroquinone (R12217, EC 1.1.5.13). Catalysed by (S)-2-hydroxyglutarate dehydrogenase: CLM71_07175.
  Crotonoyl-CoA => (S)-3-Hydroxybutanoyl-CoA. (S)-3-Hydroxybutanoyl-CoA <=> Crotonoyl-CoA + H2O (R03026, EC 4.2.1.17). Catalysed by enoyl-CoA hydratase: CLM71_14985; 3-hydroxyacyl-CoA dehydrogenase / enoyl-CoA hydratase / 3-hydroxybutyryl-CoA epimerase: fadJ (CLM71_16725); 3-hydroxyacyl-CoA dehydrogenase / enoyl-CoA hydratase / 3-hydroxybutyryl-CoA epimerase / enoyl-CoA isomerase: fadB (CLM71_01265).
  (S)-3-Hydroxybutanoyl-CoA <=> Acetoacetyl-CoA. (S)-3-Hydroxybutanoyl-CoA + NAD+ <=> Acetoacetyl-CoA + NADH + H+ (R01975, EC 1.1.1.35). Catalysed by 3-hydroxyacyl-CoA dehydrogenase / enoyl-CoA hydratase / 3-hydroxybutyryl-CoA epimerase: fadJ; 3-hydroxyacyl-CoA dehydrogenase / enoyl-CoA hydratase / 3-hydroxybutyryl-CoA epimerase / enoyl-CoA isomerase: fadB.
  L-Lysine <=> D-Lysine (R00460, EC 5.1.1.10). Catalysed by amino-acid racemase: CLM71_16855.
  Delta1-Piperideine-2-carboxylate => L-Pipecolate. L-Pipecolate + NADP+ <=> Delta1-Piperideine-2-carboxylate + NADPH + H+ (R02203, EC 1.5.1.21). Catalysed by delta1-piperideine-2-carboxylate reductase: CLM71_08455.
  2-Oxoadipate => (R)-2-Hydroxyglutarate. 2-Oxoadipate + Oxygen <=> (R)-2-Hydroxyglutarate + CO2 (R13011, EC 1.13.11.93). Catalysed by 2-oxoadipate dioxygenase/decarboxylase: CLM71_07880.
  (R)-2-Hydroxyglutarate <=> 2-Oxoglutarate (R13036, EC 1.1.-.-). Catalysed by (R)-2-hydroxyglutarate dehydrogenase: CLM71_10585.
  [Dihydrolipoyllysine-residue succinyltransferase] S-glutaryldihydrolipoyllysine => Glutaryl-CoA. Glutaryl-CoA + Enzyme N6-(dihydrolipoyl)lysine <=> CoA + [Dihydrolipoyllysine-residue succinyltransferase] S-glutaryldihydrolipoyllysine (R02571, EC 2.3.1.61). Catalysed by 2-oxoglutarate dehydrogenase E2 component (dihydrolipoamide succinyltransferase): CLM71_05775.
  Enzyme N6-(dihydrolipoyl)lysine => Enzyme N6-(lipoyl)lysine. Enzyme N6-(dihydrolipoyl)lysine + NAD+ <=> Enzyme N6-(lipoyl)lysine + NADH + H+ (R07618, EC 1.8.1.4). Catalysed by dihydrolipoyl dehydrogenase: lpdA (CLM71_19545).
  L-Lysine => Cadaverine. L-Lysine <=> Cadaverine + CO2 (R00462, EC 4.1.1.18). Catalysed by lysine decarboxylase: CLM71_18430.
